Peptide metabolism in Escherichia coli FRIK1999
Subsystem of AGORA2 Escherichia coli FRIK1999, a genome-scale metabolic model of Escherichia coli FRIK1999, version 2.01. It holds 18 reactions and 11 genes.

1. Hydrolysis of L-alanyl-L-aspartate (ALAASP1c), EC 3.4.11.23
   L-alanyl-L-aspartate + Water <-> L-alanine + L-aspartate  (cytosol)
   Genes: (BF05_RS24005 or WP_001018194.1) or BF05_RS00535 or BF05_RS09845 or BF05_RS19470 or BF05_RS23570 or (BF05_RS29250 or BF05_RS29245) or (WP_000133587.1 or BF05_RS09215) or (BF05_RS29250 or BF05_RS25185 or BF05_RS29245)

2. Hydrolysis of L-alanyl-L-glutamine (ALAGLN1c), EC 3.4.11.23
   L-alanyl-L-glutamine + Water <-> L-alanine + L-glutamine  (cytosol)
   Genes: (BF05_RS24005 or WP_001018194.1) or BF05_RS00535 or BF05_RS09845 or BF05_RS19470 or BF05_RS23570 or (BF05_RS29250 or BF05_RS29245) or (BF05_RS09215 or WP_000133587.1) or (BF05_RS29250 or BF05_RS25185 or BF05_RS29245)

3. Hydrolysis of L-alanyl-L-glutamate (ALAGLU1c), EC 3.4.11.23
   L-alanyl-L-glutamate + Water <-> L-alanine + L-glutamate  (cytosol)
   Genes: (BF05_RS24005 or WP_001018194.1) or BF05_RS00535 or BF05_RS09845 or BF05_RS19470 or BF05_RS23570 or (BF05_RS29245 or BF05_RS29250) or (WP_000133587.1 or BF05_RS09215) or (BF05_RS29250 or BF05_RS25185 or BF05_RS29245)

4. Hydrolysis of L-alanylglycine (ALAGLY1c), EC 3.4.11.23
   L-alanylglycine + Water <-> L-alanine + Glycine  (cytosol)
   Genes: (BF05_RS24005 or WP_001018194.1) or BF05_RS00535 or BF05_RS09845 or BF05_RS19470 or BF05_RS23570 or (BF05_RS29250 or BF05_RS29245) or (WP_000133587.1 or BF05_RS09215) or (BF05_RS29245 or BF05_RS25185 or BF05_RS29250)

5. Hydrolysis of L-alanyl-L-histidine (ALAHIS1c), EC 3.4.11.23
   L-alanyl-L-histidine + Water <-> L-alanine + L-histidine  (cytosol)
   Genes: (BF05_RS24005 or WP_001018194.1) or BF05_RS00535 or BF05_RS09845 or BF05_RS19470 or BF05_RS23570 or (BF05_RS29250 or BF05_RS29245) or (WP_000133587.1 or BF05_RS09215) or (BF05_RS29250 or BF05_RS29245 or BF05_RS25185)

6. Hydrolysis of L-alanyl-L-leucine (ALALEU1c), EC 3.4.11.23
   L-alanyl-L-leucine + Water <-> L-alanine + L-leucine  (cytosol)
   Genes: (WP_001018194.1 or BF05_RS24005) or BF05_RS00535 or BF05_RS09845 or BF05_RS19470 or BF05_RS23570 or (BF05_RS29250 or BF05_RS29245) or (BF05_RS09215 or WP_000133587.1) or (BF05_RS29250 or BF05_RS29245 or BF05_RS25185)

7. Hydrolysis of L-alanyl-L-threonine (ALATHR1c), EC 3.4.11.23
   L-alanyl-L-threonine + Water <-> L-alanine + L-threonine  (cytosol)
   Genes: (WP_001018194.1 or BF05_RS24005) or BF05_RS00535 or BF05_RS09845 or BF05_RS19470 or BF05_RS23570 or (BF05_RS29245 or BF05_RS29250) or (BF05_RS09215 or WP_000133587.1) or (BF05_RS29250 or BF05_RS29245 or BF05_RS25185)

8. Hydrolysis of L-methionyl-L-alanine (METALA1c), EC 3.4.11.23
   Water + L-methionyl-L-alanine <-> L-alanine + L-methionine  (cytosol)
   Genes: (BF05_RS24005 or WP_001018194.1) or BF05_RS00535 or BF05_RS09845 or BF05_RS19470 or BF05_RS23570 or (BF05_RS29245 or BF05_RS29250) or (WP_000133587.1 or BF05_RS09215) or (BF05_RS29250 or BF05_RS29245 or BF05_RS25185)

9. Hydrolysis of Glycyl-L-methionine (GLYMET1c), EC 3.4.11.23
   Glycyl-L-methionine + Water <-> Glycine + L-methionine  (cytosol)
   Genes: (BF05_RS24005 or WP_001018194.1) or BF05_RS00535 or BF05_RS09845 or BF05_RS19470 or BF05_RS23570 or (BF05_RS29245 or BF05_RS29250) or (BF05_RS09215 or WP_000133587.1) or (BF05_RS29245 or BF05_RS25185 or BF05_RS29250)

10. Hydrolysis of Glycyl-L-asparagine (GLYASN1c), EC 3.4.11.23
   Glycyl-L-asparagine + Water <-> L-asparagine + Glycine  (cytosol)
   Genes: (BF05_RS24005 or WP_001018194.1) or BF05_RS00535 or BF05_RS09845 or BF05_RS19470 or BF05_RS23570 or (BF05_RS29250 or BF05_RS29245) or (BF05_RS09215 or WP_000133587.1) or (BF05_RS29245 or BF05_RS25185 or BF05_RS29250)

11. Hydrolysis of Glycyl-L-aspartate (GLYASP1c), EC 3.4.11.23
   Glycyl-L-aspartate + Water <-> L-aspartate + Glycine  (cytosol)
   Genes: (WP_001018194.1 or BF05_RS24005) or BF05_RS00535 or BF05_RS09845 or BF05_RS19470 or BF05_RS23570 or (BF05_RS29250 or BF05_RS29245) or (BF05_RS09215 or WP_000133587.1) or (BF05_RS29245 or BF05_RS25185 or BF05_RS29250)

12. Hydrolysis of Glycyl-L-glutamine (GLYGLN1c), EC 3.4.11.23
   Glycyl-L-glutamine + Water <-> L-glutamine + Glycine  (cytosol)
   Genes: (BF05_RS24005 or WP_001018194.1) or BF05_RS00535 or BF05_RS09845 or BF05_RS19470 or BF05_RS23570 or (BF05_RS29250 or BF05_RS29245) or (WP_000133587.1 or BF05_RS09215) or (BF05_RS29250 or BF05_RS25185 or BF05_RS29245)

13. Hydrolysis of Glycyl-L-glutamate (GLYGLU1c), EC 3.4.11.23
   Glycyl-L-glutamate + Water <-> L-glutamate + Glycine  (cytosol)
   Genes: (BF05_RS24005 or WP_001018194.1) or BF05_RS00535 or BF05_RS09845 or BF05_RS19470 or BF05_RS23570 or (BF05_RS29250 or BF05_RS29245) or (WP_000133587.1 or BF05_RS09215) or (BF05_RS29245 or BF05_RS25185 or BF05_RS29250)

14. Hydrolysis of Glycylleucine (GLYLEUHYDROc), EC 3.4.11.2
   Glycylleucine + Water <-> Glycine + L-leucine  (cytosol)
   Genes: (WP_001018194.1 or BF05_RS24005) or BF05_RS00535 or BF05_RS09845 or BF05_RS19470 or BF05_RS23570 or (BF05_RS29250 or BF05_RS29245) or (BF05_RS09215 or WP_000133587.1) or (BF05_RS25185 or BF05_RS29245 or BF05_RS29250)

15. Hydrolysis of Glycylphenylalanine (GLYPHEHYc), EC 3.4.11.2
   Glycylphenylalanine + Water <-> Glycine + L-phenylalanine  (cytosol)
   Genes: (BF05_RS24005 or WP_001018194.1) or BF05_RS00535 or BF05_RS09845 or BF05_RS19470 or BF05_RS23570 or (BF05_RS29245 or BF05_RS29250) or (BF05_RS09215 or WP_000133587.1) or (BF05_RS29250 or BF05_RS25185 or BF05_RS29245)

16. Hydrolysis of Prolylglycine (GLYPROPRO1c), EC 3.4.13.18
   Glycylproline + Water <-> Glycine + L-proline  (cytosol)
   Genes: (WP_001018194.1 or BF05_RS24005) or BF05_RS00535 or BF05_RS09845 or BF05_RS19470 or BF05_RS23570 or (BF05_RS29245 or BF05_RS29250) or (WP_000133587.1 or BF05_RS09215) or (BF05_RS29250 or BF05_RS25185 or BF05_RS29245)

17. Hydrolysis of Glycyl-L-tyrosine (GLYTYR1c), EC 3.4.11.23
   Glycyl-L-tyrosine + Water <-> Glycine + L-tyrosine  (cytosol)
   Genes: (BF05_RS24005 or WP_001018194.1) or BF05_RS00535 or BF05_RS09845 or BF05_RS19470 or BF05_RS23570 or (BF05_RS29245 or BF05_RS29250) or (WP_000133587.1 or BF05_RS09215) or (BF05_RS25185 or BF05_RS29245 or BF05_RS29250)

18. Gly-Cys aminopeptidase (AMPTASEGC)
   Gly-Cys + Water -> L-cysteine + Glycine  (cytosol)
   Genes: (WP_001018194.1 or BF05_RS24005) or BF05_RS00535 or BF05_RS09845 or BF05_RS19470 or BF05_RS23570 or (BF05_RS29245 or BF05_RS29250) or (WP_000133587.1 or BF05_RS09215) or (BF05_RS25185 or BF05_RS29245 or BF05_RS29250)